Pathway: Metabolic pathways - Triticum urartu (red wild einkorn wheat) (part 6 of 14)
KEGG pathway tua01100
Organism: Triticum urartu (red wild einkorn wheat) (Eukaryotes > Plants > Monocots > Grass family)
Projected from a reference pathway through KEGG orthologs, so not all of it need apply to this organism.

Betaine biosynthesis, choline => betaine (module M00555, complete in this genome)
(2) Betaine aldehyde <=> Betaine. Betaine aldehyde + NAD+ + H2O <=> Betaine + NADH + 2 H+ (R02565, EC 1.2.1.8). Catalysed by betaine-aldehyde dehydrogenase: 125515231, 125538616; aldehyde dehydrogenase family 7 member A1: ALDH7B4 (125509339). Alternatively: Betaine aldehyde + NADP+ + H2O <=> Betaine + NADPH + 2 H+ (R02566, EC 1.2.1.8). Catalysed by betaine-aldehyde dehydrogenase: 125515231, 125538616; aldehyde dehydrogenase family 7 member A1: ALDH7B4.

Assimilatory nitrate reduction, nitrate => ammonia (module M00531, complete in this genome)
(1) Nitrate <=> Nitrite. Nitrite + NAD+ + H2O <=> Nitrate + NADH + H+ (R00794, EC 1.7.1.1, 1.7.1.2). Catalysed by nitrate reductase (NAD(P)H): 125521818, 125528475. Alternatively: Nitrite + NADP+ + H2O <=> Nitrate + NADPH + H+ (R00796, EC 1.7.1.2, 1.7.1.3). Catalysed by nitrate reductase (NAD(P)H): 125521818, 125528475.
(2) Nitrite <=> Ammonia. Ammonia + 2 H2O + 6 Oxidized ferredoxin <=> Nitrite + 6 Reduced ferredoxin + 6 H+ (R00790, EC 1.7.7.1). Catalysed by ferredoxin-nitrite reductase: NIR1 (125514849).

Pectin degradation (module M00081, complete in this genome)
(1) Pectin <=> Pectate. Pectin + n H2O <=> n Methanol + Pectate (R02362, EC 3.1.1.11). Catalysed by pectinesterase: 125506837, PME31 (125510014), 125514722, 125515058, 125518939, 125525311, 125533612, 125535673, QRT1 (125536348), 125540933, 125540958, PMEPCRA (125545026), 125548246, 125548437, 125553495, 125553498, 125553919, 125554775.
(2) Pectate <=> Digalacturonate. Pectate + H2O <=> Digalacturonate + Pectate (R02360, EC 3.2.1.15). Catalysed by polygalacturonase: 125506211, 125506212, 125525538, 125530057, 125530750, 125533838, 125533839, 125545542, 125548125, 125552422, 125553557, 125553558, 125553559, 125553560, 125553567.
(3) Digalacturonate <=> D-Galacturonate. Digalacturonate + H2O <=> 2 D-Galacturonate (R07413, EC 3.2.1.67). Catalysed by galacturan 1,4-alpha-galacturonidase: 125512150, 125524511, 125525148, 125525188, 125534122, 125539763.

Phosphatidylethanolamine (PE) biosynthesis, ethanolamine => PE (module M00092, complete in this genome)
(1) Ethanolamine <=> Ethanolamine phosphate. ATP + Ethanolamine <=> ADP + Ethanolamine phosphate (R01468, EC 2.7.1.82). Catalysed by choline/ethanolamine kinase: 125542987, 125544334, 125544617.
(2) Ethanolamine phosphate <=> CDP-ethanolamine. CTP + Ethanolamine phosphate <=> Diphosphate + CDP-ethanolamine (R02038, EC 2.7.7.14). Catalysed by ethanolamine-phosphate cytidylyltransferase: 125508721, 125530347, 125551122.
(3) CDP-ethanolamine <=> Phosphatidylethanolamine. CDP-ethanolamine + 1,2-Diacyl-sn-glycerol <=> CMP + Phosphatidylethanolamine (R02057, EC 2.7.8.1). Catalysed by ethanolaminephosphotransferase: 125512870, 125525457.

Arginine biosynthesis, ornithine => arginine (module M00844, complete in this genome)
(1) Carbamoyl phosphate + L-Ornithine <=> L-Citrulline. Carbamoyl phosphate + L-Ornithine <=> Orthophosphate + L-Citrulline (R01398, EC 2.1.3.3). Catalysed by ornithine carbamoyltransferase: OTC (125514288).
(2) L-Citrulline + L-Aspartate <=> N-(L-Arginino)succinate. ATP + L-Citrulline + L-Aspartate <=> AMP + Diphosphate + N-(L-Arginino)succinate (R01954, EC 6.3.4.5). Catalysed by argininosuccinate synthase: 125516758, LOC125516814 (125516814).
(3) N-(L-Arginino)succinate <=> L-Arginine + Fumarate. N-(L-Arginino)succinate <=> Fumarate + L-Arginine (R01086, EC 4.3.2.1). Catalysed by argininosuccinate lyase: 125551923, 125556387.

UDP-Xyl/L-Ara biosynthesis, UDP-Glc => UDP-Xyl => UDP-L-Ala (module M00997, complete in this genome)
(1) UDP-glucose <=> UDP-glucuronate. UDP-glucose + H2O + 2 NAD+ <=> UDP-glucuronate + 2 NADH + 2 H+ (R00286, EC 1.1.1.22). Catalysed by UDPglucose 6-dehydrogenase: 125510648, 125526750, 125551052, 125553531.
(2) UDP-glucuronate <=> UDP-D-xylose. UDP-glucuronate <=> UDP-D-xylose + CO2 (R01384, EC 4.1.1.35). Catalysed by UDP-glucuronate decarboxylase: 125514651, 125529915, 125535688, 125545227, 125552103, 125552108, 125552130; UDP-apiose/xylose synthase: 125546288.
(3) UDP-D-xylose <=> UDP-L-arabinose. UDP-L-arabinose <=> UDP-D-xylose (R01473, EC 5.1.3.5). Catalysed by UDP-arabinose 4-epimerase: 125509979, 125520345, 125539714.

UDP-L-Rha biosynthesis, UDP-Glc => UDP-L-Rha (module M01021, complete in this genome)
(1) UDP-glucose <=> UDP-4-dehydro-6-deoxy-D-glucose. UDP-glucose <=> UDP-4-dehydro-6-deoxy-D-glucose + H2O (R00293, EC 4.2.1.76). Catalysed by UDP-glucose 4,6-dehydratase: 125507330, 125523017, 125552125.
(2) UDP-4-dehydro-6-deoxy-D-glucose <=> UDP-4-keto-rhamnose (R08704, EC 1.1.1.-, 5.1.3.-). Catalysed by 3,5-epimerase/4-reductase: NRS/ER (125514107), 125514115.
(3) UDP-4-keto-rhamnose <=> UDP-L-rhamnose. UDP-4-keto-rhamnose + NADPH + H+ <=> UDP-L-rhamnose + NADP+ (R08705, EC 1.1.1.-). Catalysed by 3,5-epimerase/4-reductase: NRS/ER, 125514115.

Assimilatory sulfate reduction, plants, sulfate => H2S (module M00987, complete in this genome)
(1) Sulfate <=> Adenylyl sulfate. ATP + Sulfate <=> Diphosphate + Adenylyl sulfate (R00529, EC 2.7.7.4). Catalysed by 3'-phosphoadenosine 5'-phosphosulfate synthase: 125510564, 125535166.
(2) Adenylyl sulfate <=> Sulfite. AMP + Sulfite + Glutathione disulfide <=> Adenylyl sulfate + 2 Glutathione (R05717, EC 1.8.4.9). Catalysed by adenylyl-sulfate reductase (glutathione): 125537252.
(3) Sulfite <=> Hydrogen sulfide. Hydrogen sulfide + 6 Oxidized ferredoxin + 3 H2O <=> Sulfite + 6 Reduced ferredoxin + 6 H+ (R00859, EC 1.8.7.1). Catalysed by sulfite reductase (ferredoxin): SIR (125530731).

Cysteine biosynthesis, serine => cysteine (module M00021, complete in this genome)
(1) L-Serine <=> O-Acetyl-L-serine. L-Serine + Acetyl-CoA <=> O-Acetyl-L-serine + CoA (R00586, EC 2.3.1.30). Catalysed by serine O-acetyltransferase: 125526326, ATSERAT3;1 (125527819), 125544746, 125552607.
(2) O-Acetyl-L-serine + Hydrogen sulfide <=> L-Cysteine. O-Acetyl-L-serine + Hydrogen sulfide <=> L-Cysteine + Acetate (R00897, EC 2.5.1.47). Catalysed by cysteine synthase: 125507116, 125507226, 125508914, 125512402, 125516752, 125518391, 125518392, 125522553, 125526636, 125529283, 125542529, 125542755, 125552287, 125552290; L-3-cyanoalanine synthase/ cysteine synthase: CYSC1 (125510052).

Glutathione biosynthesis, glutamate => glutathione (module M00118, complete in this genome)
(1) L-Glutamate <=> gamma-L-Glutamyl-L-cysteine. ATP + L-Glutamate + L-Cysteine <=> ADP + Orthophosphate + gamma-L-Glutamyl-L-cysteine (R00894, EC 6.3.2.2). Catalysed by glutamate---cysteine ligase: GSH1 (125546751).
(2) gamma-L-Glutamyl-L-cysteine <=> Glutathione. ATP + gamma-L-Glutamyl-L-cysteine + Glycine <=> ADP + Orthophosphate + Glutathione (R00497, EC 6.3.2.3). Catalysed by glutathione synthase: 125508277, 125516129, 125516151, 125522340.

Sphingosine degradation (module M00100, complete in this genome)
(1) Sphingosine <=> Sphingosine 1-phosphate. Sphingosine + ATP <=> Sphingosine 1-phosphate + ADP (R01926, EC 2.7.1.91). Catalysed by sphingosine kinase: LOC125536634 (125536634), LOC125544987 (125544987).
(2) Sphingosine 1-phosphate <=> Ethanolamine phosphate. Sphingosine 1-phosphate <=> Ethanolamine phosphate + Hexadecenal (R06516, EC 4.1.2.27). Catalysed by sphinganine-1-phosphate aldolase: DPL1 (125542698), 125542721.

Plastoquinone biosynthesis, homogentisate + solanesyl-PP => plastoquinol (module M00933, complete in this genome)
(1) Homogentisate + all-trans-Nonaprenyl diphosphate <=> 2-Methyl-6-solanyl-1,4-benzoquinol. Homogentisate + all-trans-Nonaprenyl diphosphate <=> 2-Methyl-6-solanyl-1,4-benzoquinol + Diphosphate + CO2 (R08782, EC 2.5.1.117). Catalysed by homogentisate solanesyltransferase: 125526948.
(2) 2-Methyl-6-solanyl-1,4-benzoquinol <=> Plastoquinol-9. S-Adenosyl-L-methionine + 2-Methyl-6-solanyl-1,4-benzoquinol <=> S-Adenosyl-L-homocysteine + Plastoquinol-9 (R10709, EC 2.1.1.295). Catalysed by MPBQ/MSBQ methyltransferase: 125507739, 125513849, 125529162.

UDP-L-Ara biosynthesis, L-Ala => UDP-L-Ala (module M00998, complete in this genome)
(1) L-Arabinose <=> beta-L-Arabinose 1-phosphate. ATP + L-Arabinose <=> ADP + beta-L-Arabinose 1-phosphate (R01754, EC 2.7.1.46). Catalysed by L-arabinokinase: 125513874, 125529624.
(2) beta-L-Arabinose 1-phosphate <=> UDP-L-arabinose. UTP + beta-L-Arabinose 1-phosphate <=> Diphosphate + UDP-L-arabinose (R03077, EC 2.7.7.64). Catalysed by UDP-sugar pyrophosphorylase: USP.

GDP-L-Fuc biosynthesis, GDP-Man => GDP-L-Fuc (module M01016, complete in this genome)
(1) GDP-mannose <=> GDP-4-dehydro-6-deoxy-D-mannose. GDP-mannose <=> GDP-4-dehydro-6-deoxy-D-mannose + H2O (R00888, EC 4.2.1.47). Catalysed by GDPmannose 4,6-dehydratase: 125520467, 125526520.
(2) GDP-4-dehydro-6-deoxy-D-mannose <=> GDP-L-fucose. GDP-L-fucose + NADP+ <=> GDP-4-dehydro-6-deoxy-D-mannose + NADPH + H+ (R05692, EC 1.1.1.271). Catalysed by GDP-L-fucose synthase: 125520506.

GDP-L-Fuc biosynthesis, L-Fuc => GDP-L-Fuc (module M01001, complete in this genome)
(1) L-Fucose <=> L-Fucose 1-phosphate. ATP + L-Fucose <=> ADP + L-Fucose 1-phosphate (R03161, EC 2.7.1.52). Catalysed by fucokinase / fucose-1-phosphate guanylyltransferase: FKGP (125511496).
(2) L-Fucose 1-phosphate <=> GDP-L-fucose. GTP + L-Fucose 1-phosphate <=> Diphosphate + GDP-L-fucose (R01951, EC 2.7.7.30). Catalysed by fucokinase / fucose-1-phosphate guanylyltransferase: FKGP.

Cholesterol biosynthesis, FPP => cholesterol (module M00101, partly present)
(1) trans,trans-Farnesyl diphosphate <=> Presqualene diphosphate. 2 trans,trans-Farnesyl diphosphate <=> Diphosphate + Presqualene diphosphate (R00702, EC 2.5.1.21). Catalysed by farnesyl-diphosphate farnesyltransferase: 125511040.
(2) Presqualene diphosphate <=> Squalene. Presqualene diphosphate + NADPH + H+ <=> Diphosphate + Squalene + NADP+ (R02872, EC 2.5.1.21). Catalysed by farnesyl-diphosphate farnesyltransferase: 125511040.
(3) Squalene <=> (S)-2,3-Epoxysqualene. Squalene + Oxygen + [Reduced NADPH---hemoprotein reductase] <=> (S)-2,3-Epoxysqualene + [Oxidized NADPH---hemoprotein reductase] + H2O (R02874, EC 1.14.14.17). Catalysed by squalene monooxygenase: 125552432.
(4) (S)-2,3-Epoxysqualene <=> Lanosterol. Reaction R03199. No gene is listed for this step.
(5) Lanosterol <=> 4,4-Dimethyl-5alpha-cholesta-8,14,24-trien-3beta-ol. Lanosterol + 3 [Reduced NADPH---hemoprotein reductase] + 3 Oxygen <=> 4,4-Dimethyl-5alpha-cholesta-8,14,24-trien-3beta-ol + Formate + 3 [Oxidized NADPH---hemoprotein reductase] + 4 H2O (R05640, EC 1.14.14.154). Catalysed by sterol 14alpha-demethylase: 125506823, 125506824, 125506825, 125516273, 125523155, 125524664, 125524708, 125527673, 125529024, 125529326, 125530453, 125532590, 125532592, 125540581, 125540619, 125541352, 125551117, 125555410.
(6) 4,4-Dimethyl-5alpha-cholesta-8,14,24-trien-3beta-ol <=> 14-Demethyllanosterol. 14-Demethyllanosterol + NADP+ <=> 4,4-Dimethyl-5alpha-cholesta-8,14,24-trien-3beta-ol + NADPH + H+ (R05639, EC 1.3.1.70). Catalysed by Delta14-sterol reductase: FK.
(7) 14-Demethyllanosterol <=> 4alpha-Methylzymosterol-4-carboxylate. Reaction R07509. No gene is listed for this step.
(8) 4alpha-Methylzymosterol-4-carboxylate <=> 3-Keto-4-methylzymosterol. Reaction R07494. No gene is listed for this step.
(9) 3-Keto-4-methylzymosterol <=> 4alpha-Methylzymosterol. Reaction R07495. No gene is listed for this step.
(10) 4alpha-Methylzymosterol <=> 4alpha-Carboxy-5alpha-cholesta-8,24-dien-3beta-ol. Reaction R12403. No gene is listed for this step.
(11) 4alpha-Carboxy-5alpha-cholesta-8,24-dien-3beta-ol <=> Zymosterone. Reaction R12404. No gene is listed for this step.
(12) Zymosterone <=> Zymosterol. Reaction R12405. No gene is listed for this step.
(13) Zymosterol <=> 5alpha-Cholest-8-en-3beta-ol. Zymosterol + NADPH + H+ <=> 5alpha-Cholest-8-en-3beta-ol + NADP+ (R07498, EC 1.3.1.72). Catalysed by Delta24-sterol reductase: DWF1.
(14) 5alpha-Cholest-8-en-3beta-ol <=> Lathosterol. Lathosterol <=> 5alpha-Cholest-8-en-3beta-ol (R03353, EC 5.3.3.5). Catalysed by cholestenol Delta-isomerase: HYD1, 125542686.
(15) Lathosterol <=> 7-Dehydrocholesterol. Lathosterol + 2 Ferrocytochrome b5 + Oxygen + 2 H+ <=> 7-Dehydrocholesterol + 2 Ferricytochrome b5 + 2 H2O (R07215, EC 1.14.19.20). Catalysed by Delta7-sterol 5-desaturase: 125542410.
(16) 7-Dehydrocholesterol <=> Cholesterol. Cholesterol + NAD+ <=> 7-Dehydrocholesterol + NADH + H+ (R01451, EC 1.3.1.21). Catalysed by 7-dehydrocholesterol reductase: DWF5. Alternatively: Cholesterol + NADP+ <=> 7-Dehydrocholesterol + NADPH + H+ (R01456, EC 1.3.1.21). Catalysed by 7-dehydrocholesterol reductase: DWF5.

Leucine degradation, leucine => acetoacetate + acetyl-CoA (module M00036, partly present)
(1) L-Leucine <=> 4-Methyl-2-oxopentanoate. L-Leucine + 2-Oxoglutarate <=> 4-Methyl-2-oxopentanoate + L-Glutamate (R01090, EC 2.6.1.42). Catalysed by branched-chain amino acid aminotransferase: 125511504, 125512854, 125528673, 125539362, 125552433.
(2) 4-Methyl-2-oxopentanoate + Enzyme N6-(lipoyl)lysine => [Dihydrolipoyllysine-residue (2-methylpropanoyl)transferase] S-(3-methylbutanoyl)dihydrolipoyllysine. 4-Methyl-2-oxopentanoate + Thiamin diphosphate <=> 3-Methyl-1-hydroxybutyl-ThPP + CO2 (R07601, EC 1.2.4.4). Catalysed by 2-oxoisovalerate dehydrogenase E1 component subunit beta: 125512315. Then: 3-Methyl-1-hydroxybutyl-ThPP + Enzyme N6-(lipoyl)lysine <=> [Dihydrolipoyllysine-residue (2-methylpropanoyl)transferase] S-(3-methylbutanoyl)dihydrolipoyllysine + Thiamin diphosphate (R07602, EC 1.2.4.4). Catalysed by 2-oxoisovalerate dehydrogenase E1 component subunit beta: 125512315.
(3) [Dihydrolipoyllysine-residue (2-methylpropanoyl)transferase] S-(3-methylbutanoyl)dihydrolipoyllysine <=> 3-Methylbutanoyl-CoA + Enzyme N6-(dihydrolipoyl)lysine. 3-Methylbutanoyl-CoA + Enzyme N6-(dihydrolipoyl)lysine <=> CoA + [Dihydrolipoyllysine-residue (2-methylpropanoyl)transferase] S-(3-methylbutanoyl)dihydrolipoyllysine (R04097, EC 2.3.1.168). Catalysed by 2-oxoisovalerate dehydrogenase E2 component (dihydrolipoyl transacylase): BCE2 (125527552).
(4) Enzyme N6-(dihydrolipoyl)lysine <=> Enzyme N6-(lipoyl)lysine. Reaction R07618 (125546125, 125550834, 125551018, 125551083), as in step 6 of module M00009.
(5) From the product of step 3: 3-Methylbutanoyl-CoA <=> 3-Methylcrotonyl-CoA. 3-Methylbutanoyl-CoA + FAD <=> 3-Methylcrotonyl-CoA + FADH2 (R04095, EC 1.3.8.4, 1.3.8.7). Catalysed by acyl-CoA dehydrogenase: IBR3; isovaleryl-CoA dehydrogenase: IVD (125546154).
(6) 3-Methylcrotonyl-CoA <=> 3-Methylglutaconyl-CoA. ATP + 3-Methylcrotonyl-CoA + HCO3- <=> ADP + Orthophosphate + 3-Methylglutaconyl-CoA (R04138, EC 6.4.1.4). Catalysed by 3-methylcrotonyl-CoA carboxylase alpha subunit: MCCA (125507870); 3-methylcrotonyl-CoA carboxylase beta subunit: 125524441, MCCB (125542530).
(7) 3-Methylglutaconyl-CoA <=> (S)-3-Hydroxy-3-methylglutaryl-CoA. (S)-3-Hydroxy-3-methylglutaryl-CoA <=> 3-Methylglutaconyl-CoA + H2O (R02085, EC 4.2.1.18). Catalysed by methylglutaconyl-CoA hydratase: LOC125528436 (125528436).
(8) (S)-3-Hydroxy-3-methylglutaryl-CoA <=> Acetoacetate. (S)-3-Hydroxy-3-methylglutaryl-CoA <=> Acetyl-CoA + Acetoacetate (R01360, EC 4.1.3.4). Catalysed by hydroxymethylglutaryl-CoA lyase: 125508617, 125543736.

Pimeloyl-ACP biosynthesis, BioC-BioH pathway, malonyl-ACP => pimeloyl-ACP (module M00572, partly present)
(1) Malonyl-[acyl-carrier protein] <=> Malonyl-[acp] methyl ester. Reaction R09543. No gene is listed for this step.
(2) Malonyl-[acp] methyl ester <=> 3-Ketoglutaryl-[acp] methyl ester. Malonyl-[acp] methyl ester + Malonyl-[acyl-carrier protein] <=> 3-Ketoglutaryl-[acp] methyl ester + CO2 + Acyl-carrier protein (R10115, EC 2.3.1.179). Catalysed by 3-oxoacyl-[acyl-carrier-protein] synthase II: 125512163, 125521150, 125536300, 125538404, 125541088, 125541089, 125551257.
(3) 3-Ketoglutaryl-[acp] methyl ester <=> 3-Hydroxyglutaryl-[acp] methyl ester. 3-Ketoglutaryl-[acp] methyl ester + NADPH + H+ <=> 3-Hydroxyglutaryl-[acp] methyl ester + NADP+ (R10116, EC 1.1.1.100). Catalysed by 3-oxoacyl-[acyl-carrier protein] reductase: 125506325, 125510602, 125522248, 125527528, 125528081, 125538117, 125547681, 125549325.
(4) 3-Hydroxyglutaryl-[acp] methyl ester <=> Enoylglutaryl-[acp] methyl ester. 3-Hydroxyglutaryl-[acp] methyl ester <=> Enoylglutaryl-[acp] methyl ester + H2O (R10117, EC 4.2.1.59). Catalysed by 3-hydroxyacyl-[acyl-carrier-protein] dehydratase: 125539151.
(5) Enoylglutaryl-[acp] methyl ester <=> Glutaryl-[acp] methyl ester. Enoylglutaryl-[acp] methyl ester + NADPH + H+ <=> Glutaryl-[acp] methyl ester + NADP+ (R10118, EC 1.3.1.10). Catalysed by enoyl-[acyl-carrier protein] reductase I: 125509018, 125509025, 125521786.
(6) Glutaryl-[acp] methyl ester <=> 3-Ketopimeloyl-[acp] methyl ester. Glutaryl-[acp] methyl ester + Malonyl-[acyl-carrier protein] <=> 3-Ketopimeloyl-[acp] methyl ester + CO2 + Acyl-carrier protein (R10119, EC 2.3.1.179). Catalysed by 3-oxoacyl-[acyl-carrier-protein] synthase II: 125512163, 125521150, 125536300, 125538404, 125541088, 125541089, 125551257.
(7) 3-Ketopimeloyl-[acp] methyl ester <=> 3-Hydroxypimeloyl-[acp] methyl ester. 3-Ketopimeloyl-[acp] methyl ester + NADPH + H+ <=> 3-Hydroxypimeloyl-[acp] methyl ester + NADP+ (R10120, EC 1.1.1.100). Catalysed by 3-oxoacyl-[acyl-carrier protein] reductase: 125506325, 125510602, 125522248, 125527528, 125528081, 125538117, 125547681, 125549325.
(8) 3-Hydroxypimeloyl-[acp] methyl ester <=> Enoylpimeloyl-[acp] methyl ester. 3-Hydroxypimeloyl-[acp] methyl ester <=> Enoylpimeloyl-[acp] methyl ester + H2O (R10121, EC 4.2.1.59). Catalysed by 3-hydroxyacyl-[acyl-carrier-protein] dehydratase: 125539151.
(9) Enoylpimeloyl-[acp] methyl ester <=> Pimeloyl-[acyl-carrier protein] methyl ester. Enoylpimeloyl-[acp] methyl ester + NADPH + H+ <=> Pimeloyl-[acyl-carrier protein] methyl ester + NADP+ (R10122, EC 1.3.1.10). Catalysed by enoyl-[acyl-carrier protein] reductase I: 125509018, 125509025, 125521786.
(10) Pimeloyl-[acyl-carrier protein] methyl ester <=> Pimeloyl-[acyl-carrier protein]. Reaction R09725. No gene is listed for this step.

Heme biosynthesis, bacteria, glutamyl-tRNA => coproporphyrin III => heme (module M00926, partly present)
(1) L-Glutamyl-tRNA(Glu) <=> (S)-4-Amino-5-oxopentanoate. Reaction R04109 (125509214, 125520821, 125545411), as in step 2 of module M00121.
(2) (S)-4-Amino-5-oxopentanoate <=> 5-Aminolevulinate. Reaction R02272 (125518296), as in step 3 of module M00121.
(3) 5-Aminolevulinate <=> Porphobilinogen. Reaction R00036 (125523710), as in step 4 of module M00121.
(4) Porphobilinogen <=> Hydroxymethylbilane. Reaction R00084 (125516233, HEMC), as in step 5 of module M00121.
(5) Hydroxymethylbilane <=> Uroporphyrinogen III. Reaction R03165 (HEMD), as in step 6 of module M00121.
(6) Uroporphyrinogen III <=> Coproporphyrinogen III. Reaction R03197 (HEME1, HEME2), as in step 7 of module M00121.
(7) Coproporphyrinogen III <=> Coproporphyrin III. Coproporphyrinogen III + 3 Oxygen <=> Coproporphyrin III + 3 Hydrogen peroxide (R04178, EC 1.3.3.15). Catalysed by protoporphyrinogen/coproporphyrinogen III oxidase: PPOX, HEMG2.
(8) Coproporphyrin III <=> Fe-coproporphyrin III. Fe-coproporphyrin III + 2 H+ <=> Coproporphyrin III + Fe2+ (R11329, EC 4.99.1.9). Catalysed by protoporphyrin/coproporphyrin ferrochelatase: 125508983, 125552085.
(9) Fe-coproporphyrin III <=> Heme. Reaction R11522. No gene is listed for this step.

Siroheme biosynthesis, glutamyl-tRNA => siroheme (module M00846, partly present)
(1) L-Glutamyl-tRNA(Glu) <=> (S)-4-Amino-5-oxopentanoate. Reaction R04109 (125509214, 125520821, 125545411), as in step 2 of module M00121.
(2) (S)-4-Amino-5-oxopentanoate <=> 5-Aminolevulinate. Reaction R02272 (125518296), as in step 3 of module M00121.
(3) 5-Aminolevulinate <=> Porphobilinogen. Reaction R00036 (125523710), as in step 4 of module M00121.
(4) Porphobilinogen <=> Hydroxymethylbilane. Reaction R00084 (125516233, HEMC), as in step 5 of module M00121.
(5) Hydroxymethylbilane <=> Uroporphyrinogen III. Reaction R03165 (HEMD), as in step 6 of module M00121.
(6) Uroporphyrinogen III <=> Precorrin 2. 2 S-Adenosyl-L-methionine + Uroporphyrinogen III <=> 2 S-Adenosyl-L-homocysteine + Precorrin 2 (R03194, EC 2.1.1.107). Catalysed by uroporphyrin-III C-methyltransferase: UPM1 (125544071).
(7) Precorrin 2 <=> Sirohydrochlorin. Reaction R03947. No gene is listed for this step.
(8) Sirohydrochlorin <=> Siroheme. Siroheme + 2 H+ <=> Fe2+ + Sirohydrochlorin (R02864, EC 4.99.1.4). Catalysed by sirohydrochlorin ferrochelatase: 125507946, 125517595, 125517609.

Adenine ribonucleotide degradation, AMP => Urate (module M00958, partly present)
(1) AMP <=> IMP. AMP + H2O <=> IMP + Ammonia (R00181, EC 3.5.4.6). Catalysed by AMP deaminase: 125535493.
(2) IMP <=> Inosine. IMP + H2O <=> Inosine + Orthophosphate (R01126, EC 3.1.3.5). Catalysed by 5'/3'-nucleotidase: 125515883, 125530665, 125544411.
(3) From the substrate of step 1: AMP <=> Adenosine. AMP + H2O <=> Adenosine + Orthophosphate (R00183, EC 3.1.3.5). Catalysed by 5'/3'-nucleotidase: 125515883, 125530665, 125544411.
(4) Adenosine <=> Inosine. Reaction R01560. No gene is listed for this step.
(5) Inosine <=> Hypoxanthine. Reaction R01863. No gene is listed for this step.
(6) Hypoxanthine <=> Xanthine. Hypoxanthine + NAD+ + H2O <=> Xanthine + NADH + H+ (R01768, EC 1.17.1.4). Catalysed by xanthine dehydrogenase/oxidase: 125510456, 125510511. Alternatively: Hypoxanthine + Oxygen + H2O <=> Xanthine + Hydrogen peroxide (R01769, EC 1.17.3.2). Catalysed by xanthine dehydrogenase/oxidase: 125510456, 125510511.
(7) Xanthine <=> Urate. Xanthine + NAD+ + H2O <=> Urate + NADH + H+ (R02103, EC 1.17.1.4). Catalysed by xanthine dehydrogenase/oxidase: 125510456, 125510511. Alternatively: Xanthine + H2O + Oxygen <=> Urate + Hydrogen peroxide (R02107, EC 1.17.3.2). Catalysed by xanthine dehydrogenase/oxidase: 125510456, 125510511.

Ubiquinone biosynthesis, eukaryotes, 4-hydroxybenzoate + polyprenyl-PP => ubiquinone (module M00128, partly present)
(1) 4-Hydroxybenzoate + all-trans-Polyprenyl diphosphate <=> 4-Hydroxy-3-polyprenylbenzoate. all-trans-Polyprenyl diphosphate + 4-Hydroxybenzoate <=> 4-Hydroxy-3-polyprenylbenzoate + Diphosphate (R05000, EC 2.5.1.39). Catalysed by 4-hydroxybenzoate polyprenyltransferase: 125519616.
(2) 4-Hydroxy-3-polyprenylbenzoate <=> 3,4-Dihydroxy-5-polyprenylbenzoate. 4-Hydroxy-3-polyprenylbenzoate + 2 Reduced [2Fe-2S] ferredoxin + Oxygen + 2 H+ <=> 3,4-Dihydroxy-5-polyprenylbenzoate + 2 Oxidized [2Fe-2S] ferredoxin + H2O (R08770, EC 1.14.15.45). Catalysed by 4-hydroxy-3-polyprenylbenzoate 5-hydroxylase / 2-methoxy-6-polyprenylphenol 4-hydroxylase: 125553070.
(3) 3,4-Dihydroxy-5-polyprenylbenzoate <=> 3-Methoxy-4-hydroxy-5-polyprenylbenzoate. 3,4-Dihydroxy-5-polyprenylbenzoate + S-Adenosyl-L-methionine <=> 3-Methoxy-4-hydroxy-5-polyprenylbenzoate + S-Adenosyl-L-homocysteine (R08771, EC 2.1.1.114). Catalysed by polyprenyldihydroxybenzoate methyltransferase / 3-demethylubiquinol 3-O-methyltransferase: COQ3 (125522525).
(4) 3-Methoxy-4-hydroxy-5-polyprenylbenzoate <=> 2-Polyprenyl-6-methoxyphenol. 3-Methoxy-4-hydroxy-5-polyprenylbenzoate <=> 2-Polyprenyl-6-methoxyphenol + CO2 (R08772, EC 4.1.1.130). Catalysed by 4-hydroxy-3-methoxy-5-polyprenylbenzoate decarboxylase: 125540274.
(5) 2-Polyprenyl-6-methoxyphenol <=> 2-Methoxy-6-all-trans-polyprenyl-1,4-benzoquinol. 2-Polyprenyl-6-methoxyphenol + 2 Reduced [2Fe-2S] ferredoxin + Oxygen + 2 H+ <=> 2-Methoxy-6-all-trans-polyprenyl-1,4-benzoquinol + 2 Oxidized [2Fe-2S] ferredoxin + H2O (R13426, EC 1.14.15.46). Catalysed by 4-hydroxy-3-polyprenylbenzoate 5-hydroxylase / 2-methoxy-6-polyprenylphenol 4-hydroxylase: 125553070.
(6) 2-Methoxy-6-all-trans-polyprenyl-1,4-benzoquinol <=> 5-Methoxy-2-methyl-3-(all-trans-polyprenyl)benzene-1,4-diol. S-Adenosyl-L-methionine + 2-Methoxy-6-all-trans-polyprenyl-1,4-benzoquinol <=> S-Adenosyl-L-homocysteine + 5-Methoxy-2-methyl-3-(all-trans-polyprenyl)benzene-1,4-diol (R09737, EC 2.1.1.201). Catalysed by 2-methoxy-6-polyprenyl-1,4-benzoquinol methylase: 125539948, 125539955.
(7) 5-Methoxy-2-methyl-3-(all-trans-polyprenyl)benzene-1,4-diol => 2-Polyprenyl-3-methyl-6-methoxy-1,4-benzoquinone. Reaction R13456. No gene is listed for this step.
(8) 2-Polyprenyl-3-methyl-6-methoxy-1,4-benzoquinone <=> 2-Polyprenyl-3-methyl-5-hydroxy-6-methoxy-1,4-benzoquinone. Reaction R13408. No gene is listed for this step.
(9) 2-Polyprenyl-3-methyl-5-hydroxy-6-methoxy-1,4-benzoquinone <=> Ubiquinone. 2-Polyprenyl-3-methyl-5-hydroxy-6-methoxy-1,4-benzoquinone + S-Adenosyl-L-methionine <=> Ubiquinone + S-Adenosyl-L-homocysteine (R08781, EC 2.1.1.64). Catalysed by polyprenyldihydroxybenzoate methyltransferase / 3-demethylubiquinol 3-O-methyltransferase: COQ3.

KDO2-lipid A biosynthesis, Raetz pathway, LpxL-LpxM type (module M00060, partly present)
(1) UDP-N-acetyl-alpha-D-glucosamine <=> UDP-3-O-(3-hydroxytetradecanoyl)-N-acetylglucosamine. (3R)-3-Hydroxytetradecanoyl-[acyl-carrier protein] + UDP-N-acetyl-alpha-D-glucosamine <=> Acyl-carrier protein + UDP-3-O-(3-hydroxytetradecanoyl)-N-acetylglucosamine (R04567, EC 2.3.1.129). Catalysed by UDP-N-acetylglucosamine acyltransferase: 125544732, LPXA (125544736).
(2) UDP-3-O-(3-hydroxytetradecanoyl)-N-acetylglucosamine <=> UDP-3-O-(3-hydroxytetradecanoyl)-D-glucosamine. Reaction R04587. No gene is listed for this step.
(3) UDP-3-O-(3-hydroxytetradecanoyl)-D-glucosamine <=> UDP-2,3-bis(3-hydroxytetradecanoyl)glucosamine. UDP-3-O-(3-hydroxytetradecanoyl)-D-glucosamine + (3R)-3-Hydroxytetradecanoyl-[acyl-carrier protein] <=> UDP-2,3-bis(3-hydroxytetradecanoyl)glucosamine + Acyl-carrier protein (R04550, EC 2.3.1.191). Catalysed by UDP-3-O-[3-hydroxymyristoyl] glucosamine N-acyltransferase: 125510458.
(4) UDP-2,3-bis(3-hydroxytetradecanoyl)glucosamine <=> Lipid X. Reaction R04549. No gene is listed for this step.
(5) UDP-2,3-bis(3-hydroxytetradecanoyl)glucosamine + Lipid X <=> Lipid A disaccharide. UDP-2,3-bis(3-hydroxytetradecanoyl)glucosamine + Lipid X <=> UDP + Lipid A disaccharide (R04606, EC 2.4.1.182). Catalysed by lipid-A-disaccharide synthase: LPXB (125544812).
(6) Lipid A disaccharide <=> 2,3,2'3'-Tetrakis(3-hydroxytetradecanoyl)-D-glucosaminyl-1,6-beta-D-glucosamine 1,4'-bisphosphate. ATP + Lipid A disaccharide <=> ADP + 2,3,2'3'-Tetrakis(3-hydroxytetradecanoyl)-D-glucosaminyl-1,6-beta-D-glucosamine 1,4'-bisphosphate (R04657, EC 2.7.1.130). Catalysed by tetraacyldisaccharide 4'-kinase: LPXK (125529964).
(7) 2,3,2'3'-Tetrakis(3-hydroxytetradecanoyl)-D-glucosaminyl-1,6-beta-D-glucosamine 1,4'-bisphosphate <=> 3-Deoxy-D-manno-octulosonyl-lipid IV(A). 2,3,2'3'-Tetrakis(3-hydroxytetradecanoyl)-D-glucosaminyl-1,6-beta-D-glucosamine 1,4'-bisphosphate + CMP-3-deoxy-D-manno-octulosonate <=> 3-Deoxy-D-manno-octulosonyl-lipid IV(A) + CMP (R04658, EC 2.4.99.12). Catalysed by 3-deoxy-D-manno-octulosonic-acid transferase: 125543771.
(8) 3-Deoxy-D-manno-octulosonyl-lipid IV(A) <=> KDO2-lipid IVA. 3-Deoxy-D-manno-octulosonyl-lipid IV(A) + CMP-3-deoxy-D-manno-octulosonate <=> KDO2-lipid IVA + CMP (R05074, EC 2.4.99.13). Catalysed by 3-deoxy-D-manno-octulosonic-acid transferase: 125543771.
(9) KDO2-lipid IVA <=> Lauroyl-KDO2-lipid IV(A). Reaction R05146. No gene is listed for this step.
(10) Lauroyl-KDO2-lipid IV(A) <=> KDO2-lipid A. Reaction R05075. No gene is listed for this step.

Castasterone biosynthesis, plants, campesterol => castasterone (module M00371, partly present)
(1) Campesterol <=> 22alpha-Hydroxy-campesterol. Campesterol + Oxygen + [Reduced NADPH---hemoprotein reductase] <=> 22alpha-Hydroxy-campesterol + [Oxidized NADPH---hemoprotein reductase] + H2O (R07445, EC 1.14.14.178). Catalysed by steroid 22S-hydroxylase: 125549501, 125552395; steroid 22S-hydroxylase: CYP724A1 (125526986).
(2) 22alpha-Hydroxy-campesterol <=> (22S)-22-Hydroxycampest-4-en-3-one. 22alpha-Hydroxy-campesterol + [Reduced NADPH---hemoprotein reductase] + Oxygen <=> (22S)-22-Hydroxycampest-4-en-3-one + [Oxidized NADPH---hemoprotein reductase] + 2 H2O (R07446, EC 1.14.19.79). Catalysed by 3beta,22alpha-dihydroxysteroid 3-dehydrogenase: CPD (125508677).
(3) (22S)-22-Hydroxycampest-4-en-3-one <=> 22alpha-Hydroxy-5alpha-campestan-3-one. (22S)-22-Hydroxycampest-4-en-3-one + NADPH + H+ <=> 22alpha-Hydroxy-5alpha-campestan-3-one + NADP+ (R07447, EC 1.3.1.22). Catalysed by steroid 5-alpha-reductase: DET2 (125548827).
(4) 22alpha-Hydroxy-5alpha-campestan-3-one <=> 3-Dehydro-6-deoxoteasterone. Reaction R07791. No gene is listed for this step.
(5) 3-Dehydro-6-deoxoteasterone <=> 6-Deoxotyphasterol. Reaction R07473. No gene is listed for this step.
(6) 6-Deoxotyphasterol <=> 6-Deoxocastasterone. 6-Deoxotyphasterol + NADPH + H+ + Oxygen <=> 6-Deoxocastasterone + NADP+ + H2O (R07474, EC 1.14.-.-). Catalysed by typhasterol/6-deoxotyphasterol 2alpha-hydroxylase: 125509327, 125509328, 125518131, 125534689, 125539525.
(7) 6-Deoxocastasterone <=> 6alpha-Hydroxycastasterone. 6-Deoxocastasterone + Oxygen + [Reduced NADPH---hemoprotein reductase] <=> 6alpha-Hydroxycastasterone + H2O + [Oxidized NADPH---hemoprotein reductase] (R07450, EC 1.14.14.179). Catalysed by brassinosteroid 6-oxygenase: 125534977, 125540566, 125540569, 125540570.
(8) 6alpha-Hydroxycastasterone <=> Castasterone. 6alpha-Hydroxycastasterone + Oxygen + [Reduced NADPH---hemoprotein reductase] <=> Castasterone + 2 H2O + [Oxidized NADPH---hemoprotein reductase] (R07451, EC 1.14.14.179). Catalysed by brassinosteroid 6-oxygenase: 125534977, 125540566, 125540569, 125540570.

Malonate semialdehyde pathway, propanoyl-CoA => acetyl-CoA (module M00013, partly present)
(1) Propanoyl-CoA <=> Propenoyl-CoA. Propanoyl-CoA + Oxygen <=> Propenoyl-CoA + Hydrogen peroxide (R12356, EC 1.3.3.6). Catalysed by acyl-CoA oxidase: 125519927, 125521056, 125521772, 125525032, ACX4.
(2) Propenoyl-CoA <=> 3-Hydroxypropionyl-CoA. 3-Hydroxypropionyl-CoA <=> Propenoyl-CoA + H2O (R03045, EC 4.2.1.17). Catalysed by enoyl-CoA hydratase: ECHIA.
(3) 3-Hydroxypropionyl-CoA <=> 3-Hydroxypropanoate. 3-Hydroxypropanoate + CoA <=> 3-Hydroxypropionyl-CoA + H2O (R03158, EC 3.1.2.4). Catalysed by 3-hydroxyisobutyryl-CoA hydrolase: 125510967, 125511007, 125513157, 125519901, 125544808.
